Geraniol degradation in Lacticaseibacillus paracasei NRIC 0644
Subsystem of Lactobacillus paracasei NRIC 0644 (Tjmoutinho/Lactobacillus), a genome-scale metabolic model of Lacticaseibacillus paracasei NRIC 0644. It holds 3 reactions and 2 genes.
The model file names no subsystems; reactions are grouped by the subsystem or pathway that their identifiers have in BiGG, VMH, KEGG or MetaCyc, so a group may be only a fragment of its pathway.

- H2O + NAD + Geranial <=> NADH + 2 H+ + Geranic acid in the cytosol. rxn07875 (EC 1.2.1.-, 1.2.1.86), encoded by 1435038_._3_._peg_._2262 or 1435038_._3_._peg_._751.
- H2O + NAD + (R)-(+)-Citronellal <=> NADH + 2 H+ + Citronellate in the cytosol. rxn07876 (EC 1.2.1.-), encoded by 1435038_._3_._peg_._2262 or 1435038_._3_._peg_._751.
- H2O + NAD + (S)-(-)-Citronellal <=> NADH + 2 H+ + Citronellate in the cytosol. rxn07885 (EC 1.2.1.-), encoded by 1435038_._3_._peg_._2262 or 1435038_._3_._peg_._751.